Lactobacillus rhamnosus strain Lr073 (Tjmoutinho/Lactobacillus): Fatty acid elongation
Organism: Lacticaseibacillus rhamnosus
6 reactions and 1 gene.
The model file names no subsystems; reactions are grouped by the subsystem or pathway that their identifiers have in BiGG, VMH, KEGG or MetaCyc, so a group may be only a fragment of its pathway.

1. Hexanoyl-CoA:acetyl-CoA C-acyltransferase, EC 2.3.1.16
   Acetyl-CoA + Hexanoyl-CoA ⇌ CoA + 3-Oxooctanoyl-CoA  (cytosol)
   Genes: 47715__SBML_DOT[SBML_DOT__peg_._3408

2. Octanoyl-CoA:acetyl-CoA C-acyltransferase, EC 2.3.1.16
   Acetyl-CoA + Octanoyl-CoA ⇌ CoA + 3-Oxodecanoyl-CoA  (cytosol)
   Genes: 47715__SBML_DOT[SBML_DOT__peg_._3408

3. myristoyl-CoA:acetylCoA C-myristoyltransferase, EC 2.3.1.155, 2.3.1.16
   Acetyl-CoA + Myristoyl-CoA ⇌ CoA + 3-Oxopalmitoyl-CoA  (cytosol)
   Genes: 47715__SBML_DOT[SBML_DOT__peg_._3408

4. Decanoyl-CoA:acetyl-CoA C-acyltransferase, EC 2.3.1.16
   Acetyl-CoA + Decanoyl-CoA ⇌ CoA + 3-Oxododecanoyl-CoA  (cytosol)
   Genes: 47715__SBML_DOT[SBML_DOT__peg_._3408

5. butanoyl-CoA:acetyl-CoA C-butanoyltransferase, EC 2.3.1.16, 2.3.1.9
   Acetyl-CoA + Butyryl-CoA ⇌ CoA + 3-Oxohexanoyl-CoA  (cytosol)
   Genes: 47715__SBML_DOT[SBML_DOT__peg_._3408 or 47715__SBML_DOT[SBML_DOT__peg_._3408

6. Lauroyl-CoA:acetyl-CoA C-acyltransferase, EC 2.3.1.16
   Acetyl-CoA + Lauroyl-CoA ⇌ CoA + 3-Oxotetradecanoyl-CoA  (cytosol)
   Genes: 47715__SBML_DOT[SBML_DOT__peg_._3408